Lysine metabolism in Streptococcus salivarius M18
Subsystem of AGORA2 Streptococcus salivarius M18, a genome-scale metabolic model of Streptococcus salivarius M18, version 2.01. It holds 8 reactions and 9 genes.

1. Lysine biosynthesis AAA pathway 2/AcetylCoA to Lysine (ACCOALYS2)
   N2-Acetyl-L-aminoadipyl-delta-phosphate + NADPH => N2-Acetyl-L-aminoadipate semialdehyde + NADP+ + phosphate  (cytosol)
   Genes: WP_002885363.1 or SSALIVM18_RS03810
   MetaNetX MNXR22677

2. N2-(D-1-carboxylethyl)-L-lysine:NADP+ oxidoreductase (L-lysine-forming) (CELYSOR)
   H2O + Lysopine + NADP+ <=> H+ + L-lysine + NADPH + Pyruvate  (cytosol)
   Genes: WP_002887008.1 or SSALIVM18_RS09375

3. 4-hydroxy-tetrahydrodipicolinate synthase (4HTHDS)
   L-Aspartate 4-semialdehyde + Pyruvate <=> 4-hydroxy-tetrahydrodipicolinate + H2O + H+  (cytosol)
   Genes: 1074494.5.692.peg

4. 4-hydroxy-tetrahydrodipicolinate reductase (4HTHDR)
   4-hydroxy-tetrahydrodipicolinate + H+ + NADH <=> H2O + NAD+ + 2,3,4,5-Tetrahydrodipicolinate  (cytosol)
   Genes: 1074494.5.339.peg

5. L,L-diaminopimelate aminotransferase (irreversible) (26DAPLLATi)
   L-glutamate + H2O + H+ + 2,3,4,5-Tetrahydrodipicolinate => LL-2,6-Diaminoheptanedioate + 2-Oxoglutarate  (cytosol)
   Genes: 1074494.5.1786.peg

6. Acetyl-L,L-diaminopimelate aminotransferase (ACEDIPIT), EC 2.6.1.-
   2-Oxoglutarate + N6-Acetyl-LL-2,6-diaminoheptanedioate <=> N Acetyl L 2 amino 6 oxopimelate + L-glutamate  (cytosol)
   Genes: 1074494.5.1785.peg
   MetaNetX MNXR36038

7. 2,3,4,5-Tetrahydrodipicolinate conversion to L-2-Amino-6-oxopimelate (spontaneous) (L2A6OD2s)
   H2O + H+ + 2,3,4,5-Tetrahydrodipicolinate => L-2-Amino-6-oxopimelate  (cytosol)

8. N-acetyl-L,L-diaminopimelate deacetylase irreversible (DAPDAi)
   H2O + N6-Acetyl-LL-2,6-diaminoheptanedioate => LL-2,6-Diaminoheptanedioate + Acetate  (cytosol)
   Genes: SSALIVM18_RS09300

Genes: 1074494.5.1786.peg, 1074494.5.339.peg, 1074494.5.692.peg, WP_002885363.1, SSALIVM18_RS03810, 1074494.5.1785.peg, WP_002887008.1, SSALIVM18_RS09375, SSALIVM18_RS09300